AGORA2 Escherichia coli DEC13E: Fluorobenzoate degradation
Organism: Escherichia coli DEC13E
3 reactions and 1 gene.

1. 3-fluorocyclohexadiene-cis,cis-1,2-diol-1-carboxylate:NAD+oxidoreductase (decarboxylating)
   3-Fluorocyclohexadiene-cis,cis-1,2-diol-1-carboxylate + NAD+ => 3-Fluorocatechol + CO2 + NADH  (cytosol)
   Genes: WP_000347652.1

2. 4-fluorocyclohexadiene-cis,cis-1,2-diol-1-carboxylate:NAD+oxidoreductase (decarboxylating)
   4-Fluorocyclohexadiene-cis,cis-1,2-diol-1-carboxylate + NAD+ <=> 4-Fluorocatechol + CO2 + NADH  (cytosol)
   Genes: WP_000347652.1

3. 5-Fluorocyclohexadiene-cis,cis-1,2-diol-1-carboxylate:NAD+oxidoreductase (decarboxylating)
   5-Fluorocyclohexadiene-cis,cis-1,2-diol-1-carboxylate + NAD+ <=> 4-Fluorocatechol + CO2 + NADH  (cytosol)
   Genes: WP_000347652.1